Transport in Bacteroides pectinophilus CAG:437
Subsystem of 1263051.0 (lanl/friendlyNets), a genome-scale metabolic model of Bacteroides pectinophilus CAG:437. It holds 96 reactions and 68 genes.
The model file names no subsystems; reactions are grouped by the subsystem or pathway that their identifiers have in BiGG, VMH, KEGG or MetaCyc, so a group may be only a fragment of its pathway.

- H+ [extracellular space] + Fumarate [extracellular space] <=> Fumarate [cytosol] + H+ [cytosol]. Transport of dicarboxylates, extracellular (EC 2.A.56.-.-), encoded by CDD57248.1 or CDD57063.1.
- Succinate [extracellular space] + H+ [extracellular space] <=> Succinate [cytosol] + H+ [cytosol]. Transport of succinate, extracellular (EC 2.A.56.-.-), encoded by CDD57248.1 or CDD57063.1.
- Pb [cytosol] + H2O [cytosol] + ATP [cytosol] => Pb [extracellular space] + ADP [cytosol] + Phosphate [cytosol] + H+ [cytosol]. Lead (Pb+2) ABC transporter, encoded by CDD57161.1 or CDD58125.1 or CDD56031.1 or CDD58126.1.
- L-alanylglycine [extracellular space] + H2O [cytosol] + ATP [cytosol] => L-alanylglycine [cytosol] + ADP [cytosol] + Phosphate [cytosol] + H+ [cytosol]. oligopeptide-transporting ATPase (EC 3.6.3.23, 3.A.1.5.-), encoded by CDD57406.1.
- ala-L-Thr-L [extracellular space] + H2O [cytosol] + ATP [cytosol] => ala-L-Thr-L [cytosol] + ADP [cytosol] + Phosphate [cytosol] + H+ [cytosol]. Dipeptide transport via ABC system (ala-thr) (EC 3.A.1.5.-), encoded by CDD57406.1.
- ala-L-glu-L [extracellular space] + H2O [cytosol] + ATP [cytosol] => ala-L-glu-L [cytosol] + ADP [cytosol] + Phosphate [cytosol] + H+ [cytosol]. Dipeptide transport via ABC system (ala-glu) (EC 3.A.1.5.-), encoded by CDD57406.1.
- Salicin [extracellular space] + Phosphoenolpyruvate [cytosol] <=> Salicin-6P [cytosol] + Pyruvate [cytosol]. salicin transport via PEP:Pyr PTS, encoded by CDD57417.1.
- GLUM [extracellular space] + Phosphoenolpyruvate [cytosol] <=> D-Glucosamine phosphate [cytosol] + Pyruvate [cytosol]. D-glucosamine transport via PEP:Pyr PTS, encoded by CDD57417.1.
- D-Fructose [extracellular space] + Phosphoenolpyruvate [cytosol] <=> D-fructose-1-phosphate [cytosol] + Pyruvate [cytosol]. D-fructose transport via PEP:Pyr PTS, encoded by CDD57415.1 or CDD57415.1 or CDD57417.1 or CDD57415.1.
- D-Mannitol [extracellular space] + Phosphoenolpyruvate [cytosol] <=> D-mannitol-1-phosphate [cytosol] + Pyruvate [cytosol]. mannitol transport via PEP:Pyr PTS, encoded by CDD57417.1.
- Maltose [extracellular space] + Phosphoenolpyruvate [cytosol] <=> maltose-6-phosphate [cytosol] + Pyruvate [cytosol]. maltose transport via PEP:Pyr PTS, encoded by CDD57417.1.
- Sucrose [extracellular space] + Phosphoenolpyruvate [cytosol] <=> 6-Phosphosucrose [cytosol] + Pyruvate [cytosol]. sucrose transport via PEP:Pyr PTS, encoded by CDD57417.1.
- Dulcose [extracellular space] + Phosphoenolpyruvate [cytosol] <=> Galactitol 1-phosphate [cytosol] + Pyruvate [cytosol]. Galactitol transport via PEP:Pyr PTS, encoded by CDD57417.1.
- N-Acetyl-D-glucosamine [extracellular space] + Phosphoenolpyruvate [cytosol] <=> Pyruvate [cytosol] + N-Acetyl-D-glucosamine 6-phosphate [cytosol]. N-Acetyl-D-glucosamine transport via PEP:Pyr PTS, encoded by CDD57417.1.
- Ursin [extracellular space] + Phosphoenolpyruvate [cytosol] <=> Arbutin-6P [cytosol] + Pyruvate [cytosol]. arbutin transport via PEP:Pyr PTS, encoded by CDD57417.1.
- Sorbitol [extracellular space] + Phosphoenolpyruvate [cytosol] <=> Sorbitol 6-phosphate [cytosol] + Pyruvate [cytosol]. D-sorbitol transport via PEP:Pyr PTS (periplasm), encoded by CDD57417.1.
- D-Mannose [extracellular space] + Phosphoenolpyruvate [cytosol] <=> D-mannose-6-phosphate [cytosol] + Pyruvate [cytosol]. D-mannose transport via PEP:Pyr PTS, encoded by CDD57417.1.
- D-Glucose [extracellular space] + Phosphoenolpyruvate [cytosol] <=> D-glucose-6-phosphate [cytosol] + Pyruvate [cytosol]. D-glucose transport via PEP:Pyr PTS, encoded by CDD57417.1 or CDD56068.1 or CDD57416.1.
- TRHL [extracellular space] + Phosphoenolpyruvate [cytosol] <=> Trehalose 6-phosphate [cytosol] + Pyruvate [cytosol]. trehalose transport via PEP:Pyr PTS, encoded by CDD57417.1.
- L-Proline [extracellular space] + Na+ [extracellular space] <=> L-Proline [cytosol] + Na+ [cytosol]. Na+/Proline-L symporter, encoded by CDD55998.1.
- Cd2+ [cytosol] + H2O [cytosol] + ATP [cytosol] => Cd2+ [extracellular space] + ADP [cytosol] + Phosphate [cytosol] + H+ [cytosol]. Cadmium-translocating P-type ATPase (EC 3.6.3.3, 3.6.3.46, 3.A.3.-.-), encoded by CDD57161.1 or CDD58125.1 or CDD56031.1 or CDD58126.1.
- Cbl [extracellular space] + H2O [cytosol] + ATP [cytosol] => Cbl [cytosol] + ADP [cytosol] + Phosphate [cytosol] + H+ [cytosol]. Cob(1)alamin transport via ABC system (periplasm) (EC 3.6.3.33), encoded by CDD58973.1 or CDD57310.1 or CDD58975.1 or CDD57308.1 or CDD57306.1 or CDD58971.1.
- L-Glutamate [extracellular space] + Na+ [extracellular space] <=> L-Glutamate [cytosol] + Na+ [cytosol]. Na+/glutamate symport, encoded by CDD57345.1 or CDD57210.1.
- L-Glutamate [extracellular space] + H+ [extracellular space] <=> L-Glutamate [cytosol] + H+ [cytosol]. GLUt2, encoded by CDD57345.1.
- Ca2+ [cytosol] + H+ [extracellular space] <=> Ca2+ [extracellular space] + H+ [cytosol]. calcium transport in/out via proton antiporter (EC 2.A.19.-.-), encoded by CDD55987.1.
- L-Leucine [extracellular space] + H+ [extracellular space] <=> L-Leucine [cytosol] + H+ [cytosol]. Branched chain amino acid:H+ symporter (Leucine), encoded by CDD57254.1 or CDD57252.1.
- chromate [cytosol] + H+ [extracellular space] <=> chromate [extracellular space] + H+ [cytosol]. chromate transport out via proton antiport (EC 2.A.51.-.-), encoded by CDD55922.1.
- Cys-Gly [extracellular space] + H2O [cytosol] + ATP [cytosol] => Cys-Gly [cytosol] + ADP [cytosol] + Phosphate [cytosol] + H+ [cytosol]. oligopeptide-transporting ATPase (EC 3.6.3.23, 3.A.1.5.-), encoded by CDD57406.1 or CDD55915.1 or CDD55911.1.
- NH3 [extracellular space] <=> NH3 [cytosol]. Ammonia transport via diffusion, encoded by CDD56724.1.
- Ni2+ [extracellular space] + H2O [cytosol] + ATP [cytosol] => Ni2+ [cytosol] + ADP [cytosol] + Phosphate [cytosol] + H+ [cytosol]. nickel transport via ABC system (EC 3.6.3.24, 7.2.2.i), encoded by CDD56013.1.
- K+ [extracellular space] + H+ [extracellular space] <=> K+ [cytosol] + H+ [cytosol]. potassium irreversible transport via proton symporter (EC 2.A.37.-.-), encoded by CDD55407.1 or CDD55406.1.
- Gly-Met [extracellular space] + H2O [cytosol] + ATP [cytosol] => Gly-Met [cytosol] + ADP [cytosol] + Phosphate [cytosol] + H+ [cytosol]. oligopeptide-transporting ATPase (EC 3.6.3.23, 3.A.1.5.-), encoded by CDD57406.1.
- Phosphate [extracellular space] + H2O [cytosol] + ATP [cytosol] => ADP [cytosol] + 2 Phosphate [cytosol] + H+ [cytosol]. phosphate-transporting ATPase (EC 3.6.3.27, 3.A.1.7.-, 7.3.2.1), encoded by CDD56082.1 or CDD55536.1 or CDD56354.1 or CDD55932.1 or CDD55933.1 or CDD55934.1 or CDD55931.1.
- ala-L-asp-L [extracellular space] + H2O [cytosol] + ATP [cytosol] => ala-L-asp-L [cytosol] + ADP [cytosol] + Phosphate [cytosol] + H+ [cytosol]. oligopeptide-transporting ATPase (EC 3.6.3.23, 3.A.1.5.-), encoded by CDD57406.1.
- L-Isoleucine [extracellular space] + H+ [extracellular space] <=> H+ [cytosol] + L-Isoleucine [cytosol]. Branched chain amino acid:H+ symporter (Isoleucine), encoded by CDD57254.1 or CDD57252.1.
- Gly-Phe [extracellular space] + H2O [cytosol] + ATP [cytosol] => ADP [cytosol] + Phosphate [cytosol] + H+ [cytosol] + Gly-Phe [cytosol]. Gly-Phe ABC transporters (EC 3.A.1.5.-), encoded by CDD57406.1.
- Spermidine [extracellular space] + H2O [cytosol] + ATP [cytosol] => Spermidine [cytosol] + ADP [cytosol] + Phosphate [cytosol] + H+ [cytosol]. spermidine transport via ABC system (EC 3.6.3.31), encoded by CDD55493.1 or CDD55490.1 or CDD55492.1 or CDD55491.1.
- L-Aspartate [extracellular space] + H+ [extracellular space] <=> L-Aspartate [cytosol] + H+ [cytosol]. Aspartate-H+ symport, encoded by CDD57345.1.
- Gly-Cys [extracellular space] + H2O [cytosol] + ATP [cytosol] => ADP [cytosol] + Phosphate [cytosol] + H+ [cytosol] + Gly-Cys [cytosol]. Gly-Cys ABC transporters (EC 3.A.1.5.-), encoded by CDD57406.1 or CDD55909.1 or CDD56009.1 or CDD56006.1.
- Putrescine [extracellular space] + H2O [cytosol] + ATP [cytosol] => ADP [cytosol] + Phosphate [cytosol] + H+ [cytosol] + Putrescine [cytosol]. putrescine transport via ABC system (EC 3.6.3.31), encoded by CDD55493.1 or CDD55490.1 or CDD55492.1 or CDD55491.1.
- XAN [extracellular space] + H+ [extracellular space] <=> XAN [cytosol] + H+ [cytosol]. Xanthine ion-coupled transport (EC 2.A.40.-.-), encoded by CDD58192.1.
- Gly-Gln [extracellular space] + H2O [cytosol] + ATP [cytosol] => ADP [cytosol] + Phosphate [cytosol] + H+ [cytosol] + Gly-Gln [cytosol]. oligopeptide-transporting ATPase (EC 3.6.3.23, 3.A.1.5.-), encoded by CDD57406.1.
- Riboflavin [extracellular space] + H+ [extracellular space] <=> H+ [cytosol] + Riboflavin [cytosol]. riboflavin transport in via proton symport, encoded by CDD56604.1.
- Fe2+ [cytosol] <=> Fe2+ [extracellular space]. iron (II) transport via diffusion (extracellular to periplasm), encoded by CDD55509.1 or CDD55550.1.
- H2O [cytosol] + ATP [cytosol] + Maltose [extracellular space] => ADP [cytosol] + Phosphate [cytosol] + H+ [cytosol] + Maltose [cytosol]. Maltose-ABC transport (EC 3.6.3.18, 3.6.3.19, 3.A.1.1.-), encoded by CDD56194.1 or CDD55537.1 or CDD55537.1 or CDD56192.1.
- Formate [extracellular space] + H+ [extracellular space] <=> Formate [cytosol] + H+ [cytosol]. formate transport in via proton symport, encoded by CDD57508.1 or CDD55710.1.
- Gly-Tyr [extracellular space] + H2O [cytosol] + ATP [cytosol] => ADP [cytosol] + Phosphate [cytosol] + H+ [cytosol] + Gly-Tyr [cytosol]. Gly-Try ABC transporters (EC 3.A.1.5.-), encoded by CDD57406.1.
- Sulfate [extracellular space] + H2O [cytosol] + ATP [cytosol] => ADP [cytosol] + Phosphate [cytosol] + Sulfate [cytosol] + H+ [cytosol]. sulfate-transporting ATPase (EC 3.6.3.25), encoded by CDD57486.1 and CDD57487.1 and CDD57488.1 and CDD57485.1.
- Sulfate [extracellular space] + H+ [extracellular space] <=> Sulfate [cytosol] + H+ [cytosol]. sulfate transport in via proton symport (EC 2.A.53.-.-), encoded by CDD56087.1 or CDD56363.1.
- H+ [cytosol] + Na+ [extracellular space] <=> H+ [extracellular space] + Na+ [cytosol]. Proton sodium antiport, encoded by CDD57217.1 or CDD55603.1 or CDD57473.1 or CDD55603.1 or CDD57473.1 or CDD55987.1.
- Co2+ [cytosol] <=> Co2+ [extracellular space]. cobalt (Co+2) transport via diffusion (extracellular to periplasm), encoded by CDD57176.1 or CDD58214.1.
- Hg2+ [cytosol] + H2O [cytosol] + ATP [cytosol] => Hg2+ [extracellular space] + ADP [cytosol] + Phosphate [cytosol] + H+ [cytosol]. Mercury (Hg+2) ABC transporter (periplasm), encoded by CDD57161.1 or CDD58125.1 or CDD56031.1 or CDD58126.1.
- Ala-Leu [extracellular space] + H2O [cytosol] + ATP [cytosol] => ADP [cytosol] + Phosphate [cytosol] + H+ [cytosol] + Ala-Leu [cytosol]. oligopeptide-transporting ATPase (EC 3.6.3.23, 3.A.1.5.-), encoded by CDD57406.1.
- gly-asp-L [extracellular space] + H2O [cytosol] + ATP [cytosol] => ADP [cytosol] + Phosphate [cytosol] + H+ [cytosol] + gly-asp-L [cytosol]. oligopeptide-transporting ATPase (EC 3.6.3.23), encoded by CDD57406.1.
- Phosphate [extracellular space] + 3 Na+ [extracellular space] <=> Phosphate [cytosol] + 3 Na+ [cytosol]. phosphate transport in/out via three Na+ symporter (EC 2.A.58.-.-), encoded by CDD56843.1.
- gly-pro-L [extracellular space] + H2O [cytosol] + ATP [cytosol] => ADP [cytosol] + Phosphate [cytosol] + H+ [cytosol] + gly-pro-L [cytosol]. Dipeptide transport via ABC system (gly-pro-L) (EC 3.A.1.5.-), encoded by CDD57406.1.
- H2S2O3 [extracellular space] + H2O [cytosol] + ATP [cytosol] => ADP [cytosol] + Phosphate [cytosol] + H+ [cytosol] + H2S2O3 [cytosol]. thiosulfate transport via ABC system (EC 3.6.3.25, 7.3.2.d), encoded by CDD57485.1 or CDD57488.1.
- Gly-Leu [extracellular space] + H2O [cytosol] + ATP [cytosol] => ADP [cytosol] + Phosphate [cytosol] + H+ [cytosol] + Gly-Leu [cytosol]. Gly-Leu ABC transporters (EC 3.A.1.5.-), encoded by CDD57406.1.
- BIOT [extracellular space] + H2O [cytosol] + ATP [cytosol] => ADP [cytosol] + Phosphate [cytosol] + H+ [cytosol] + BIOT [cytosol]. Biotin ABC transporter, encoded by CDD55966.1.
- Vitamin B12 [extracellular space] + H2O [cytosol] + ATP [cytosol] => Vitamin B12 [cytosol] + ADP [cytosol] + Phosphate [cytosol] + H+ [cytosol]. Vitamin ABC transport, encoded by CDD58973.1 or CDD57310.1 or CDD58975.1 or CDD57308.1 or CDD57306.1 or CDD58971.1.
- gly-glu-L [extracellular space] + H2O [cytosol] + ATP [cytosol] => ADP [cytosol] + Phosphate [cytosol] + H+ [cytosol] + gly-glu-L [cytosol]. Dipeptide transport via ABC system (gly-glu), encoded by CDD57406.1.
- L-Valine [extracellular space] + H+ [extracellular space] <=> H+ [cytosol] + L-Valine [cytosol]. L-valine transport in via proton symport, encoded by CDD57254.1 or CDD57252.1.
- Ala-Gln [extracellular space] + H2O [cytosol] + ATP [cytosol] => ADP [cytosol] + Phosphate [cytosol] + H+ [cytosol] + Ala-Gln [cytosol]. oligopeptide-transporting ATPase (EC 3.6.3.23, 3.A.1.5.-), encoded by CDD57406.1.
- Uracil [extracellular space] + H+ [extracellular space] <=> H+ [cytosol] + Uracil [cytosol]. Uracil permease (EC 2.A.40.-.-), encoded by CDD57476.1.
- met-L-ala-L [extracellular space] + H2O [cytosol] + ATP [cytosol] => ADP [cytosol] + Phosphate [cytosol] + H+ [cytosol] + met-L-ala-L [cytosol]. Dipeptide transport via ABC system (met-ala) (EC 3.A.1.5.-), encoded by CDD57406.1.
- gly-asn-L [extracellular space] + H2O [cytosol] + ATP [cytosol] => gly-asn-L [cytosol] + ADP [cytosol] + Phosphate [cytosol] + H+ [cytosol]. Dipeptide transport via ABC system (gly-asn) (EC 3.A.1.5.-), encoded by CDD57406.1.
- K+ [extracellular space] <=> K+ [cytosol]. Potassium uptake (EC 1.A.1.-.-), encoded by CDD55626.1.
- Ala-His [extracellular space] + H2O [cytosol] + ATP [cytosol] => ADP [cytosol] + Phosphate [cytosol] + H+ [cytosol] + Ala-His [cytosol]. oligopeptide-transporting ATPase (EC 3.6.3.23, 3.A.1.5.-), encoded by CDD57406.1.
- Calomide [extracellular space] + H2O [cytosol] + ATP [cytosol] => ADP [cytosol] + Phosphate [cytosol] + H+ [cytosol] + Calomide [cytosol]. Adenosylcobalamin transport via ABC system (periplasm) (EC 3.6.3.33), encoded by CDD58973.1 or CDD57310.1 or CDD58975.1 or CDD57308.1 or CDD57306.1 or CDD58971.1.
- Ala-Ala [extracellular space] + H2O [cytosol] + ATP [cytosol] => ADP [cytosol] + Phosphate [cytosol] + H+ [cytosol] + Ala-Ala [cytosol]. D-alanyl-D-alanine (DalaDala) transport via ABC system (periplasm) (EC 3.6.3.23), encoded by CDD55915.1 or CDD55911.1.
- H2O [cytosol] => H2O [extracellular space]. H2Ot5, no gene assigned.
- fe3 [extracellular space] + H2O [cytosol] + ATP [cytosol] => fe3 [cytosol] + ADP [cytosol] + Phosphate [cytosol] + H+ [cytosol]. ATP phosphohydrolase (ferric-ion-transporting) (EC 3.6.3.30, 7.2.2.e), no gene assigned.
- CO2 [extracellular space] <=> CO2 [cytosol]. CO2 transporter via diffusion, no gene assigned.
- CoA [extracellular space] => CoA [cytosol]. CoA transporter, no gene assigned.
- Nicotinamide ribonucleotide [extracellular space] => Nicotinamide ribonucleotide [cytosol]. NMN permease (periplasm), no gene assigned.
- 7-8-Diaminononanoate [cytosol] + H+ [cytosol] => H+ [extracellular space] + 7-8-Diaminononanoate [extracellular space]. Transport of 7,8-diaminononanoate, extracellular, no gene assigned.
- H+ [extracellular space] + Deoxyadenosine [extracellular space] => H+ [cytosol] + Deoxyadenosine [cytosol]. Transport of deoxyadenosine, extracellular, no gene assigned.
- H2O [cytosol] + ATP [cytosol] + Heme [extracellular space] => ADP [cytosol] + Phosphate [cytosol] + Heme [cytosol] + H+ [cytosol]. Heme transport via ABC system, no gene assigned.
- H+ [extracellular space] + Thiamin [extracellular space] => H+ [cytosol] + Thiamin [cytosol]. Thiamine transporter, no gene assigned.
- L-Lysine [extracellular space] + H+ [extracellular space] => L-Lysine [cytosol] + H+ [cytosol]. L-lysine transport in via proton symport (periplasm), no gene assigned.
- Zn2+ [extracellular space] + H+ [cytosol] + K+ [cytosol] => Zn2+ [cytosol] + H+ [extracellular space] + K+ [extracellular space]. ZN2t4, no gene assigned.
- NADP [extracellular space] => NADP [cytosol]. NADP transporter, no gene assigned.
- Mn2+ [extracellular space] + H+ [extracellular space] => Mn2+ [cytosol] + H+ [cytosol]. manganese transport in via proton symport (EC 2.A.55.-.-), no gene assigned.
- H+ [extracellular space] + 8-Amino-7-oxononanoate [extracellular space] => H+ [cytosol] + 8-Amino-7-oxononanoate [cytosol]. Transport of 8-amino-7-oxononanoate, extracellular, no gene assigned.
- H+ [extracellular space] + Folate [extracellular space] => H+ [cytosol] + Folate [cytosol]. folate transport via proton simport, no gene assigned.
- 1,2-Diacyl-sn-glycerol dioctadecanoyl [extracellular space] => 1,2-Diacyl-sn-glycerol dioctadecanoyl [cytosol]. 1,2 diacylglycerol transport via flipping (periplasm to cytoplasm, n-C18:0), no gene assigned.
- H2O [cytosol] + ATP [cytosol] + GSH [extracellular space] => ADP [cytosol] + Phosphate [cytosol] + GSH [cytosol] + H+ [cytosol]. Reduced glutathione via ABC system (periplasm) (EC 7.4.2.i), no gene assigned.
- H+ [cytosol] + 2 Cl- [extracellular space] => H+ [extracellular space] + 2 Cl- [cytosol]. Chloride/proton antiport, no gene assigned.
- H+ [cytosol] + fe3 [extracellular space] => H+ [extracellular space] + fe3 [cytosol]. TRANS-RXNBWI-115525, no gene assigned.
- Cu2+ [extracellular space] + H2O [cytosol] + ATP [cytosol] => Cu2+ [cytosol] + ADP [cytosol] + Phosphate [cytosol] + H+ [cytosol]. Copper transport via ABC system, encoded by CDD57161.1 or CDD58125.1 or CDD56031.1 or CDD58126.1.
- H2O [cytosol] + ATP [cytosol] + Cu2+ [cytosol] => ADP [cytosol] + Phosphate [cytosol] + Cu2+ [extracellular space] + H+ [cytosol]. Copper-transporting ATPase (EC 3.6.3.-, 3.6.3.4, 3.A.3.-.-), encoded by CDD57161.1 or CDD58125.1 or CDD56031.1 or CDD58126.1.
- Mg [cytosol] <=> Mg [extracellular space]. magnesium transport in/out via permease (no H+) (EC 1.A.35.-.-), encoded by CDD57176.1 or CDD58214.1.
- H2O [cytosol] + ATP [cytosol] + Mg [extracellular space] => ADP [cytosol] + Phosphate [cytosol] + H+ [cytosol] + Mg [cytosol]. Mg2+-importing ATPase (EC 3.6.3.2, 7.2.2.m), no gene assigned.
- 2 H+ [cytosol] + Mg [extracellular space] => 2 H+ [extracellular space] + Mg [cytosol]. magnesium (Mg+2) transport in/out via proton antiport (periplasm), no gene assigned.
- cytochrome-aa-red [cytosol] + 0.5 O2 [cytosol] + 4 H+ [cytosol] => cytochrome-aa-ox [cytosol] + H2O [cytosol] + 2 H+ [extracellular space]. cytochrome-aa oxidase (2 protons translocated), no gene assigned.
- Menaquinol 8 [cytosol] + cytochrome-aa-ox [cytosol] => 2 H+ [extracellular space] + Menaquinone 8 [cytosol] + cytochrome-aa-red [cytosol]. cytochrome-aa reductase (menaquinol: 2 protons), no gene assigned.